One subsystem of 761_or_mb1_mdr_rdr_dp_mb2_lib_bz_fix (JorgeAEP/JorgeEspejel_MasterThesis), a genome-scale metabolic model of an organism or community that the file does not name: 43 reactions and 41 genes.
The model file names no subsystems; reactions are grouped by the subsystem or pathway that their identifiers have in BiGG, VMH, KEGG or MetaCyc, so a group may be only a fragment of its pathway.

1. 3-hydroxyacyl-[acyl-carrier-protein] dehydratase (n-C14:0), EC 2.3.1.-, 2.3.1.85, 2.3.1.86, 4.2.1.59, 4.2.1.61
   (R)-3-Hydroxytetradecanoyl-[acyl-carrier protein] => H2O + Trans-Tetradec-2-enoyl-[acyl-carrier protein]  (cytosol)
   Genes: CMKDEE_02146

2. Enoyl-[acyl-carrier-protein] reductase (NADH) (n-C14:0), EC 2.3.1.-
   H+ + NADH + Trans-Tetradec-2-enoyl-[acyl-carrier protein] => Myristoyl-ACP (n-C14:0ACP) + NAD+  (cytosol)
   Genes: CMKDEE_02836

3. Enoyl-[acyl-carrier-protein] reductase (NADPH) (n-C14:0), EC 2.3.1.86
   H+ + NADPH + Trans-Tetradec-2-enoyl-[acyl-carrier protein] => Myristoyl-ACP (n-C14:0ACP) + NADP+  (cytosol)
   Genes: CMKDEE_02836

4. 3-oxoacyl-[acyl-carrier-protein] reductase (n-C4:0), EC 1.1.1.100
   Acetoacetyl-ACP + H+ + NADPH <=> (3R)-3-Hydroxyacyl-[acyl-carrier protein] + NADP+  (cytosol)
   Genes: CMKDEE_00210 or CMKDEE_01001 or CMKDEE_02660 or CMKDEE_03262

5. 3-hydroxyacyl-[acyl-carrier-protein] dehydratase (n-C4:0), EC 4.2.1.58
   (3R)-3-Hydroxyacyl-[acyl-carrier protein] => But-2-enoyl-[acyl-carrier protein] + H2O  (cytosol)
   Genes: CMKDEE_02146

6. Acyl-[acyl-carrier-protein] synthetase  (n-C18:1)
   Acyl carrier protein + ATP + Octadecenoate (n-C18:1) => AMP + Cis-octadec-11-enoyl-[acyl-carrier protein] (n-C18:1) + Diphosphate  (cytosol)
   Genes: CMKDEE_01002

7. D-alanine-D-alanine ligase (reversible), EC 6.3.2.4
   2 D-Alanine + ATP <=> ADP + D-Alanyl-D-alanine + H+ + Phosphate  (cytosol)
   Genes: CMKDEE_03632

8. UDP-N-acetylmuramoyl-L-alanyl-D-glutamyl-meso-2,6-diaminopimeloyl-D-alanyl-D-alanine synthetase, EC 6.3.2.10
   D-Alanyl-D-alanine + ATP + UDP-N-acetylmuramoyl-L-alanyl-D-gamma-glutamyl-meso-2,6-diaminopimelate => ADP + H+ + Phosphate + UDP-N-acetylmuramoyl-L-alanyl-D-glutamyl-meso-2,6-diaminopimeloyl-D-alanyl-D-alanine  (cytosol)
   Genes: CMKDEE_03638

9. Phospho-N-acetylmuramoyl-pentapeptide-transferase (meso-2,6-diaminopimelate), EC 2.7.8.13
   Undecaprenyl phosphate + UDP-N-acetylmuramoyl-L-alanyl-D-glutamyl-meso-2,6-diaminopimeloyl-D-alanyl-D-alanine => Undecaprenyl-diphospho-N-acetylmuramoyl-L-alanyl-D-glutamyl-meso-2,6-diaminopimeloyl-D-alanyl-D-alanine + UMP  (cytosol)
   Genes: CMKDEE_03637

10. UDP-N-acetylglucosamine-N-acetylmuramyl-(pentapeptide)pyrophosphoryl-undecaprenol N-acetylglucosamine transferase, EC 2.4.1.227
   UDP-N-acetyl-D-glucosamine + Undecaprenyl-diphospho-N-acetylmuramoyl-L-alanyl-D-glutamyl-meso-2,6-diaminopimeloyl-D-alanyl-D-alanine => H+ + Undecaprenyl-diphospho-N-acetylmuramoyl-(N-acetylglucosamine)-L-ala-D-glu-meso-2,6-diaminopimeloyl-D-ala-D-ala + UDP  (cytosol)
   Genes: CMKDEE_03634

11. Ethanolamine ammonia-lyase, EC 4.3.1.7
   Ethanolamine => Acetaldehyde + Ammonium  (cytosol)
   Genes: CMKDEE_01841 or (CMKDEE_01841 and CMKDEE_01842)

12. Fatty-acid-CoA ligase (decanoate transport via vectoral Co-A coupling)
   ATP [cytosol] + CoA [cytosol] + Decanoate (n-C10:0) [periplasm] + H+ [periplasm] => AMP [cytosol] + Decanoyl-CoA (n-C10:0CoA) [cytosol] + H+ [cytosol] + Diphosphate [cytosol]
   Genes: CMKDEE_01242 or CMKDEE_03227 or CMKDEE_03266 or CMKDEE_03313

13. Fatty-acid-CoA ligase (dodecanoate transport via vectoral Co-A coupling)
   ATP [cytosol] + CoA [cytosol] + Dodecanoate (n-C12:0) [periplasm] + H+ [periplasm] => AMP [cytosol] + Dodecanoyl-CoA (n-C12:0CoA) [cytosol] + H+ [cytosol] + Diphosphate [cytosol]
   Genes: CMKDEE_01242 or CMKDEE_03227 or CMKDEE_03266 or CMKDEE_03313

14. Fatty-acid-CoA ligase (tetradecanoate transport via vectoral Co-A coupling)
   ATP [cytosol] + CoA [cytosol] + H+ [periplasm] + Tetradecanoate (n-C14:0) [periplasm] => AMP [cytosol] + H+ [cytosol] + Diphosphate [cytosol] + Tetradecanoyl-CoA (n-C14:0CoA) [cytosol]
   Genes: CMKDEE_01242 or CMKDEE_03227 or CMKDEE_03266 or CMKDEE_03313

15. Fatty-acid-CoA thioesterase (tetradecanoate), EC 3.1.2.2
   H2O + Tetradecanoyl-CoA (n-C14:0CoA) => CoA + H+ + Tetradecanoate (n-C14:0)  (cytosol)
   Genes: CMKDEE_01627

16. Acyl-[acyl-carrier-protein] synthetase (n-C14:0), EC 6.2.1.20
   Acyl carrier protein + ATP + Tetradecanoate (n-C14:0) => AMP + Myristoyl-ACP (n-C14:0ACP) + Diphosphate  (cytosol)
   Genes: CMKDEE_01002

17. Fatty-acid-CoA ligase (tetradecenoate transport via vectoral Co-A coupling)
   ATP [cytosol] + CoA [cytosol] + H+ [periplasm] + Tetradecenoate (n-C14:1) [periplasm] => AMP [cytosol] + H+ [cytosol] + Diphosphate [cytosol] + Tetradecenoyl-CoA (n-C14:1CoA) [cytosol]
   Genes: CMKDEE_01242 or CMKDEE_03227 or CMKDEE_03266 or CMKDEE_03313

18. Fatty-acid-CoA thioesterase (tetradecenoate)
   H2O + Tetradecenoyl-CoA (n-C14:1CoA) => CoA + H+ + Tetradecenoate (n-C14:1)  (cytosol)

19. Fatty-acid-CoA ligase (hexadecanoate transport via vectoral Co-A coupling)
   ATP [cytosol] + CoA [cytosol] + H+ [periplasm] + Hexadecanoate (n-C16:0) [periplasm] => AMP [cytosol] + H+ [cytosol] + Palmitoyl-CoA (n-C16:0CoA) [cytosol] + Diphosphate [cytosol]
   Genes: CMKDEE_01242 or CMKDEE_03227 or CMKDEE_03266 or CMKDEE_03313

20. Fatty-acid-CoA thioesterase (hexadecanoate), EC 3.1.2.2, 3.1.2.22
   H2O + Palmitoyl-CoA (n-C16:0CoA) => CoA + H+ + Hexadecanoate (n-C16:0)  (cytosol)
   Genes: CMKDEE_01627

21. Acyl-[acyl-carrier-protein] synthetase  (n-C16:0), EC 6.2.1.20
   Acyl carrier protein + ATP + Hexadecanoate (n-C16:0) => AMP + Palmitoyl-ACP (n-C16:0ACP) + Diphosphate  (cytosol)
   Genes: CMKDEE_01002

22. Fatty-acid-CoA ligase (hexadecenoate transport via vectoral Co-A coupling)
   ATP [cytosol] + CoA [cytosol] + H+ [periplasm] + Hexadecenoate (n-C16:1) [periplasm] => AMP [cytosol] + H+ [cytosol] + Hexadecenoyl-CoA (n-C16:1CoA) [cytosol] + Diphosphate [cytosol]
   Genes: CMKDEE_01242 or CMKDEE_03227 or CMKDEE_03266 or CMKDEE_03313

23. Fatty-acid-CoA thioesterase (hexadecenoate)
   H2O + Hexadecenoyl-CoA (n-C16:1CoA) => CoA + H+ + Hexadecenoate (n-C16:1)  (cytosol)
   Genes: CMKDEE_01627

24. Fatty-acid-CoA ligase (octadecanoate transport via vectoral Co-A coupling)
   ATP [cytosol] + CoA [cytosol] + H+ [periplasm] + Octadecanoate (n-C18:0) [periplasm] => AMP [cytosol] + H+ [cytosol] + Diphosphate [cytosol] + Stearoyl-CoA (n-C18:0CoA) [cytosol]
   Genes: CMKDEE_01242 or CMKDEE_03227 or CMKDEE_03266 or CMKDEE_03313

25. Fatty-acid-CoA thioesterase (octadecanoate), EC 3.1.2.2
   H2O + Stearoyl-CoA (n-C18:0CoA) => CoA + H+ + Octadecanoate (n-C18:0)  (cytosol)
   Genes: CMKDEE_01755

26. Fatty-acid-CoA ligase (octadecenoate transport via vectoral Co-A coupling)
   ATP [cytosol] + CoA [cytosol] + H+ [periplasm] + Octadecenoate (n-C18:1) [periplasm] => AMP [cytosol] + H+ [cytosol] + Octadecenoyl-CoA (n-C18:1CoA) [cytosol] + Diphosphate [cytosol]
   Genes: CMKDEE_01242 or CMKDEE_03227 or CMKDEE_03266 or CMKDEE_03313

27. Fatty-acid-CoA ligase (hexanoate transport via vectoral Co-A coupling)
   ATP [cytosol] + CoA [cytosol] + H+ [periplasm] + Hexanoate (n-C6:0) [periplasm] => AMP [cytosol] + H+ [cytosol] + Hexanoyl-CoA (n-C6:0CoA) [cytosol] + Diphosphate [cytosol]
   Genes: CMKDEE_01242 or CMKDEE_03227 or CMKDEE_03266 or CMKDEE_03313

28. Fatty-acid-CoA ligase (octanoate transport via vectoral Co-A coupling)
   ATP [cytosol] + CoA [cytosol] + H+ [periplasm] + Octanoate (n-C8:0) [periplasm] => AMP [cytosol] + H+ [cytosol] + Octanoyl-CoA (n-C8:0CoA) [cytosol] + Diphosphate [cytosol]
   Genes: CMKDEE_01242 or CMKDEE_03227 or CMKDEE_03266 or CMKDEE_03313

29. Glucosamine-1-phosphate N-acetyltransferase, EC 2.3.1.157, 2.3.1.4
   Acetyl-CoA + D-Glucosamine 1-phosphate => N-Acetyl-D-glucosamine 1-phosphate + CoA + H+  (cytosol)
   Genes: CMKDEE_04608

30. UDP-N-acetylglucosamine diphosphorylase, EC 2.7.7.23
   N-Acetyl-D-glucosamine 1-phosphate + H+ + UTP => Diphosphate + UDP-N-acetyl-D-glucosamine  (cytosol)
   Genes: CMKDEE_04608

31. UDP-N-acetylglucosamine 1-carboxyvinyltransferase, EC 2.5.1.7
   Phosphoenolpyruvate + UDP-N-acetyl-D-glucosamine => Phosphate + UDP-N-acetyl-3-O-(1-carboxyvinyl)-D-glucosamine  (cytosol)
   Genes: CMKDEE_00076

32. UDP-N-acetylenolpyruvoylglucosamine reductase, EC 1.3.1.98
   H+ + NADPH + UDP-N-acetyl-3-O-(1-carboxyvinyl)-D-glucosamine => NADP+ + UDP-N-acetylmuramate  (cytosol)
   Genes: CMKDEE_02862 or CMKDEE_03271

33. UDP-N-acetylmuramoyl-L-alanine synthetase, EC 6.3.2.8
   L-Alanine + ATP + UDP-N-acetylmuramate => ADP + H+ + Phosphate + UDP-N-acetylmuramoyl-L-alanine  (cytosol)
   Genes: CMKDEE_03579 or CMKDEE_03633

34. UDP-N-acetylmuramoyl-L-alanyl-D-glutamate synthetase, EC 6.3.2.9
   ATP + D-Glutamate + UDP-N-acetylmuramoyl-L-alanine => ADP + H+ + Phosphate + UDP-N-acetylmuramoyl-L-alanyl-D-glutamate  (cytosol)
   Genes: CMKDEE_03636

35. UDP-N-acetylmuramoyl-L-alanyl-D-glutamyl-meso-2,6-diaminopimelate synthetase, EC 6.3.2.13
   Meso-2,6-Diaminoheptanedioate + ATP + UDP-N-acetylmuramoyl-L-alanyl-D-glutamate => ADP + H+ + Phosphate + UDP-N-acetylmuramoyl-L-alanyl-D-gamma-glutamyl-meso-2,6-diaminopimelate  (cytosol)
   Genes: CMKDEE_03639

36. UTP-glucose-1-phosphate uridylyltransferase (irreversible), EC 2.7.7.64, 2.7.7.9
   D-Glucose 1-phosphate + H+ + UTP => Diphosphate + UDPglucose  (cytosol)
   Genes: CMKDEE_01644 or CMKDEE_02166

37. Glutamine-fructose-6-phosphate transaminase, EC 2.6.1.16
   D-Fructose 6-phosphate + L-Glutamine => D-Glucosamine 6-phosphate + L-Glutamate  (cytosol)
   Genes: CMKDEE_01735 or CMKDEE_04132 or CMKDEE_04606

38. Phosphoglucosamine mutase, EC 5.4.2.10
   D-Glucosamine 1-phosphate <=> D-Glucosamine 6-phosphate  (cytosol)
   Genes: CMKDEE_02915 or CMKDEE_03473

39. Glutamate racemase, EC 5.1.1.3
   D-Glutamate <=> L-Glutamate  (cytosol)
   Genes: CMKDEE_02548

40. Myo-inositol 1-phosphatase, EC 3.1.3.25
   H2O + 1D-myo-Inositol 1-phosphate => Myo-Inositol + Phosphate  (cytosol)
   Genes: CMKDEE_01387 or CMKDEE_02208

41. Undecaprenyl-diphosphatase
   H2O + Undecaprenyl diphosphate => H+ + Phosphate + Undecaprenyl phosphate  (cytosol)
   Genes: CMKDEE_00113

42. GDP-mannose phyrophosphatase, EC 3.6.1.-, 3.6.1.21
   GDP-D-mannose + H2O => GMP + 2 H+ + D-Mannose 1-phosphate  (cytosol)
   Genes: CMKDEE_01950

43. Mannose-1-phosphate guanylyltransferase (GDP), EC 2.7.7.22
   GDP + H+ + D-Mannose 1-phosphate => GDP-D-mannose + Phosphate  (cytosol)
   Genes: CMKDEE_00353 or CMKDEE_00737

Genes: CMKDEE_02146, CMKDEE_00210, CMKDEE_01001, CMKDEE_02660, CMKDEE_03262, CMKDEE_01002, CMKDEE_03632, CMKDEE_02836, CMKDEE_01841, CMKDEE_01842, CMKDEE_01627, CMKDEE_01755, CMKDEE_01242, CMKDEE_03227, CMKDEE_03266, CMKDEE_03313, CMKDEE_04608, CMKDEE_01644, CMKDEE_02166, CMKDEE_01950, CMKDEE_01735, CMKDEE_04132, CMKDEE_04606, CMKDEE_02548, CMKDEE_00353, CMKDEE_00737, CMKDEE_01387, CMKDEE_02208, CMKDEE_03637, CMKDEE_02915, CMKDEE_03473, CMKDEE_03639, CMKDEE_00076, CMKDEE_03634, CMKDEE_03636, CMKDEE_03579, CMKDEE_03633, CMKDEE_02862, CMKDEE_03271, CMKDEE_00113, CMKDEE_03638

Subsystem: Cell Envelope Biosynthesis